Starch and sucrose metabolism in Lactococcus garvieae IPLA 31405
Subsystem of AGORA2 Lactococcus garvieae IPLA 31405, a genome-scale metabolic model of Lactococcus garvieae IPLA 31405, version 2.01. It holds 20 reactions and 21 genes.
Reactions are grouped by the subsystem they have in other AGORA2 strains.

1. 1,4-beta-D-Glucan glucohydrolase (BGLA), EC 3.2.1.21
   cellobiose + Water => 2 D-glucose  (cytoplasm)
   Genes: Y7C_RS06750 or Y7C_RS07585 or Y7C_RS03660

2. D Glucose 1 phosphate D glucose 1 phosphate 6 phosphotransferase (G1PPT)
   2 D-Glucose 1-phosphate + proton <=> Alpha-D-Glucose 1,6-bisphosphate + D-glucose  (cytoplasm)
   Genes: WP_003134090.1

3. beta-glucosidase (methyl-alpha-D-glucoside) (MADGBG), EC 3.2.1.21
   Water + alpha-Methyl-D-glucoside <=> D-glucose + methanol  (cytoplasm)
   Genes: Y7C_RS07585 or Y7C_RS03660 or Y7C_RS06750

4. beta-glucosidase (MBDGBG), EC 3.2.1.21
   Water + beta-Methylglucoside <=> D-glucose + methanol  (cytoplasm)
   Genes: Y7C_RS03660 or Y7C_RS07585 or Y7C_RS06750

5. Maltose phosphorylase (MLTP4), EC 2.4.1.8
   Maltose + hydrogenphosphate <=> beta D-Glucose 1-phosphate + D-glucose  (cytoplasm)
   Genes: (Y7C_RS09045 or I6G86_RS09290 [WP_004258841.1]) and Y7C_RS09045

6. alpha,alpha-Trehalose:orthophosphate beta-D-glucosyltransferase (TREGLUDR2), EC 2.4.1.64
   hydrogenphosphate + Trehalose <=> beta D-Glucose 1-phosphate + D-glucose  (cytoplasm)
   Genes: Y7C_RS09045 and (I6G86_RS09290 [WP_004258841.1] or Y7C_RS09045)

7. Sucrose:sucrose 1F-beta-D-fructosyltransferase (S1FBFRCTSLT)
   2 Sucrose <=> 1F-beta-D-Fructosylsucrose + D-glucose  (cytoplasm)
   Genes: WP_004257855.1 or Y7C_RS07510

8. Maltodextrin glucosidase (dextrin) (DEXTRINASE), EC 3.2.1.20
   Dextrin + 5 Water => 6 D-glucose  (cytoplasm)
   Genes: I6G86_RS09295 [WP_004258846.1]

9. glycogen synthase (ADPGlc) (GLCS1), EC 2.4.1.21
   ADP alpha-D-glucoside(2-) => ADP + Glycogen + proton  (cytoplasm)
   Genes: Y7C_RS00050

10. glycogen phosphorylase (GLCP)
   Glycogen + hydrogenphosphate => D-Glucose 1-phosphate  (cytoplasm)
   Genes: Y7C_RS00045

11. 3 phospho D glyceroyl phosphate alpha D glucose 1 phosphate 6 phosphotransferase (G16BPSi)
   3-Phospho-D-glyceroyl phosphate + D-Glucose 1-phosphate => 3-Phospho-D-glycerate + Alpha-D-Glucose 1,6-bisphosphate  (cytoplasm)
   Genes: Y7C_RS08245

12. Isomaltose 6-alpha-D-glucanohydrolase (ISOMALT), EC 3.2.1.10
   Water + Isomaltose, Brachiose => 2 D-glucose  (cytoplasm)
   Genes: I6G86_RS09295 [WP_004258846.1]

13. Maltodextrin glucosidase (maltoheptaose) (MLTG5), EC 3.2.1.1
   Water + maltoheptaose => D-glucose + Maltohexaose  (cytoplasm)
   Genes: I6G86_RS09295 [WP_004258846.1]

14. Maltodextrin glucosidase (maltohexaose) (MLTG4), EC 3.2.1.1
   Water + Maltohexaose => D-glucose + maltopentaose  (cytoplasm)
   Genes: I6G86_RS09295 [WP_004258846.1]

15. Maltodextrin glucosidase (maltopentaose) (MLTG3), EC 3.2.1.1
   Water + maltopentaose => D-glucose + Maltotetraose  (cytoplasm)
   Genes: I6G86_RS09295 [WP_004258846.1]

16. Maltodextrin glucosidase (maltotetraose) (MLTG2), EC 3.2.1.1
   Water + Maltotetraose => D-glucose + maltotriose  (cytoplasm)
   Genes: I6G86_RS09295 [WP_004258846.1]

17. Maltodextrin Glucosidase (Maltotriose) (MLTG1), EC 3.2.1.20
   Water + maltotriose => D-glucose + Maltose  (cytoplasm)
   Genes: I6G86_RS09295 [WP_004258846.1]

18. Alpha-Glucosidase (MALT), EC 3.2.1.20
   Water + Maltose => 2 D-glucose  (cytoplasm)
   Genes: I6G86_RS09295 [WP_004258846.1] or Y7C_RS09050 or Y7C_RS06765 or WP_004258643.1 or WP_004257902.1 or WP_004257391.1 or Y7C_RS07595

19. maltose O-acetyltransferase (MALTATr), EC 2.3.1.79
   Acetyl-CoA + Maltose <=> Acetyl-maltose + Coenzyme A  (cytoplasm)
   Genes: WP_003133963.1 or Y7C_RS03815

20. trehalose-6-phosphate hydrolase (TRE6PH), EC 3.2.1.93
   Water + alpha,alpha-Trehalose 6-phosphate => D-Glucose 6-phosphate + D-glucose  (cytoplasm)
   Genes: Y7C_RS05395